One subsystem of blankName (saracardoso/Metabolic_Models), a genome-scale metabolic model of Homo sapiens: 4034 reactions and 586 genes (part 9 of 20).

reaction | equation | compartment | EC | gene rule | PMID
MAR00380 | (11Z,14Z,17Z)-eicosatrienoic acid [extracellular] → (11Z,14Z,17Z)-eicosatrienoic acid [cytosol] | several | - | SLC27A6 or FABP3 or SLC27A1 or CD36 or SLC27A3 or FABP2 or FABP1 or FABP7 or FABP5 or SLC27A4 or FABP6 or FABP4 or FABP12 or FABP9 | -
MAR00383 | (11Z,14Z,17Z)-eicosatrienoic acid [cytosol] + ATP [cytosol] + H2O [cytosol] → (11Z,14Z,17Z)-eicosatrienoic acid [extracellular] + ADP [cytosol] + H+ [cytosol] + Pi [cytosol] | several | - | ABCA1 | - Closed in the default model.
MAR00288 | (13Z)-eicosenoic acid [extracellular] → (13Z)-eicosenoic acid [cytosol] | several | - | SLC27A6 or FABP3 or SLC27A1 or CD36 or SLC27A3 or FABP2 or FABP1 or FABP7 or FABP5 or SLC27A4 or FABP6 or FABP4 or FABP12 or FABP9 | -
MAR00291 | (13Z)-eicosenoic acid [cytosol] + ATP [cytosol] + H2O [cytosol] → (13Z)-eicosenoic acid [extracellular] + ADP [cytosol] + H+ [cytosol] + Pi [cytosol] | several | - | ABCA1 | - Closed in the default model.
MAR00254 | (13Z)-octadecenoic acid [extracellular] → (13Z)-octadecenoic acid [cytosol] | several | - | SLC27A6 or FABP3 or SLC27A1 or CD36 or SLC27A3 or FABP2 or FABP1 or FABP7 or FABP5 or SLC27A4 or FABP6 or FABP4 or FABP12 or FABP9 | - Closed in the default model.
MAR00257 | (13Z)-octadecenoic acid [cytosol] + ATP [cytosol] + H2O [cytosol] → (13Z)-octadecenoic acid [extracellular] + ADP [cytosol] + H+ [cytosol] + Pi [cytosol] | several | - | ABCA1 | - Closed in the default model.
MAR00432 | (13Z,16Z)-docosadienoic acid [extracellular] → (13Z,16Z)-docosadienoic acid [cytosol] | several | - | SLC27A6 or FABP3 or SLC27A1 or CD36 or SLC27A3 or FABP2 or FABP1 or FABP7 or FABP5 or SLC27A4 or FABP6 or FABP4 or FABP12 or FABP9 | - Closed in the default model.
MAR00435 | (13Z,16Z)-docosadienoic acid [cytosol] + ATP [cytosol] + H2O [cytosol] → (13Z,16Z)-docosadienoic acid [extracellular] + ADP [cytosol] + H+ [cytosol] + Pi [cytosol] | several | - | ABCA1 | - Closed in the default model.
MAR00424 | (4Z,7Z,10Z,13Z,16Z)-DPA [extracellular] → (4Z,7Z,10Z,13Z,16Z)-DPA [cytosol] | several | - | SLC27A6 or FABP3 or SLC27A1 or CD36 or SLC27A3 or FABP2 or FABP1 or FABP7 or FABP5 or SLC27A4 or FABP6 or FABP4 or FABP12 or FABP9 | - Closed in the default model.
MAR00427 | (4Z,7Z,10Z,13Z,16Z)-DPA [cytosol] + ATP [cytosol] + H2O [cytosol] → (4Z,7Z,10Z,13Z,16Z)-DPA [extracellular] + ADP [cytosol] + H+ [cytosol] + Pi [cytosol] | several | - | ABCA1 | - Closed in the default model.
MAR00274 | (6Z,9Z)-octadecadienoic acid [extracellular] → (6Z,9Z)-octadecadienoic acid [cytosol] | several | - | SLC27A6 or FABP3 or SLC27A1 or CD36 or SLC27A3 or FABP2 or FABP1 or FABP7 or FABP5 or SLC27A4 or FABP6 or FABP4 or FABP12 or FABP9 | - Closed in the default model.
MAR00277 | (6Z,9Z)-octadecadienoic acid [cytosol] + ATP [cytosol] + H2O [cytosol] → (6Z,9Z)-octadecadienoic acid [extracellular] + ADP [cytosol] + H+ [cytosol] + Pi [cytosol] | several | - | ABCA1 | - Closed in the default model.
MAR00420 | (6Z,9Z,12Z,15Z,18Z)-TPA [extracellular] → (6Z,9Z,12Z,15Z,18Z)-TPA [cytosol] | several | - | SLC27A6 or FABP3 or SLC27A1 or CD36 or SLC27A3 or FABP2 or FABP1 or FABP7 or FABP5 or SLC27A4 or FABP6 or FABP4 or FABP12 or FABP9 | - Closed in the default model.
MAR00423 | (6Z,9Z,12Z,15Z,18Z)-TPA [cytosol] + ATP [cytosol] + H2O [cytosol] → (6Z,9Z,12Z,15Z,18Z)-TPA [extracellular] + ADP [cytosol] + H+ [cytosol] + Pi [cytosol] | several | - | ABCA1 | - Closed in the default model.
MAR00372 | (6Z,9Z,12Z,15Z,18Z,21Z)-THA [extracellular] → (6Z,9Z,12Z,15Z,18Z,21Z)-THA [cytosol] | several | - | SLC27A6 or FABP3 or SLC27A1 or CD36 or SLC27A3 or FABP2 or FABP1 or FABP7 or FABP5 or SLC27A4 or FABP6 or FABP4 or FABP12 or FABP9 | - Closed in the default model.
MAR00375 | (6Z,9Z,12Z,15Z,18Z,21Z)-THA [cytosol] + ATP [cytosol] + H2O [cytosol] → (6Z,9Z,12Z,15Z,18Z,21Z)-THA [extracellular] + ADP [cytosol] + H+ [cytosol] + Pi [cytosol] | several | - | ABCA1 | - Closed in the default model.
MAR00270 | (7Z)-octadecenoic acid [extracellular] → (7Z)-octadecenoic acid [cytosol] | several | - | SLC27A6 or FABP3 or SLC27A1 or CD36 or SLC27A3 or FABP2 or FABP1 or FABP7 or FABP5 or SLC27A4 or FABP6 or FABP4 or FABP12 or FABP9 | - Closed in the default model.
MAR00273 | (7Z)-octadecenoic acid [cytosol] + ATP [cytosol] + H2O [cytosol] → (7Z)-octadecenoic acid [extracellular] + ADP [cytosol] + H+ [cytosol] + Pi [cytosol] | several | - | ABCA1 | - Closed in the default model.
MAR00203 | (7Z)-tetradecenoic acid [extracellular] → (7Z)-tetradecenoic acid [cytosol] | several | - | SLC27A6 or FABP3 or SLC27A1 or CD36 or SLC27A3 or FABP2 or FABP1 or FABP7 or FABP5 or SLC27A4 or FABP6 or FABP4 or FABP12 or FABP9 | - Closed in the default model.
MAR00207 | (7Z)-tetradecenoic acid [cytosol] + ATP [cytosol] + H2O [cytosol] → (7Z)-tetradecenoic acid [extracellular] + ADP [cytosol] + H+ [cytosol] + Pi [cytosol] | several | - | ABCA1 | - Closed in the default model.
MAR00199 | (9E)-tetradecenoic acid [extracellular] → (9E)-tetradecenoic acid [cytosol] | several | - | SLC27A6 or FABP3 or SLC27A1 or CD36 or SLC27A3 or FABP2 or FABP1 or FABP7 or FABP5 or SLC27A4 or FABP6 or FABP4 or FABP12 or FABP9 | - Closed in the default model.
MAR00202 | (9E)-tetradecenoic acid [cytosol] + ATP [cytosol] + H2O [cytosol] → (9E)-tetradecenoic acid [extracellular] + ADP [cytosol] + H+ [cytosol] + Pi [cytosol] | several | - | ABCA1 | - Closed in the default model.
MAR00416 | (9Z,12Z,15Z,18Z)-TTA [extracellular] → (9Z,12Z,15Z,18Z)-TTA [cytosol] | several | - | SLC27A6 or FABP3 or SLC27A1 or CD36 or SLC27A3 or FABP2 or FABP1 or FABP7 or FABP5 or SLC27A4 or FABP6 or FABP4 or FABP12 or FABP9 | -
MAR00419 | (9Z,12Z,15Z,18Z)-TTA [cytosol] + ATP [cytosol] + H2O [cytosol] → (9Z,12Z,15Z,18Z)-TTA [extracellular] + ADP [cytosol] + H+ [cytosol] + Pi [cytosol] | several | - | ABCA1 | - Closed in the default model.
MAR00368 | (9Z,12Z,15Z,18Z,21Z)-TPA [extracellular] → (9Z,12Z,15Z,18Z,21Z)-TPA [cytosol] | several | - | SLC27A6 or FABP3 or SLC27A1 or CD36 or SLC27A3 or FABP2 or FABP1 or FABP7 or FABP5 or SLC27A4 or FABP6 or FABP4 or FABP12 or FABP9 | -
MAR00371 | (9Z,12Z,15Z,18Z,21Z)-TPA [cytosol] + ATP [cytosol] + H2O [cytosol] → (9Z,12Z,15Z,18Z,21Z)-TPA [extracellular] + ADP [cytosol] + H+ [cytosol] + Pi [cytosol] | several | - | ABCA1 | - Closed in the default model.
MAR00388 | 10,13,16,19-docosatetraenoic acid [extracellular] → 10,13,16,19-docosatetraenoic acid [cytosol] | several | - | SLC27A6 or FABP3 or SLC27A1 or CD36 or SLC27A3 or FABP2 or FABP1 or FABP7 or FABP5 or SLC27A4 or FABP6 or FABP4 or FABP12 or FABP9 | - Closed in the default model.
MAR00391 | 10,13,16,19-docosatetraenoic acid [cytosol] + ATP [cytosol] + H2O [cytosol] → 10,13,16,19-docosatetraenoic acid [extracellular] + ADP [cytosol] + H+ [cytosol] + Pi [cytosol] | several | - | ABCA1 | - Closed in the default model.
MAR00436 | 10,13,16-docosatriynoic acid [extracellular] → 10,13,16-docosatriynoic acid [cytosol] | several | - | SLC27A6 or FABP3 or SLC27A1 or CD36 or SLC27A3 or FABP2 or FABP1 or FABP7 or FABP5 or SLC27A4 or FABP6 or FABP4 or FABP12 or FABP9 | - Closed in the default model.
MAR00439 | 10,13,16-docosatriynoic acid [cytosol] + ATP [cytosol] + H2O [cytosol] → 10,13,16-docosatriynoic acid [extracellular] + ADP [cytosol] + H+ [cytosol] + Pi [cytosol] | several | - | ABCA1 | - Closed in the default model.
MAR00392 | 12,15,18,21-tetracosatetraenoic acid [extracellular] → 12,15,18,21-tetracosatetraenoic acid [cytosol] | several | - | SLC27A6 or FABP3 or SLC27A1 or CD36 or SLC27A3 or FABP2 or FABP1 or FABP7 or FABP5 or SLC27A4 or FABP6 or FABP4 or FABP12 or FABP9 | - Closed in the default model.
MAR00395 | 12,15,18,21-tetracosatetraenoic acid [cytosol] + ATP [cytosol] + H2O [cytosol] → 12,15,18,21-tetracosatetraenoic acid [extracellular] + ADP [cytosol] + H+ [cytosol] + Pi [cytosol] | several | - | ABCA1 | - Closed in the default model.
MAR00384 | 13,16,19-docosatrienoic acid [extracellular] → 13,16,19-docosatrienoic acid [cytosol] | several | - | SLC27A6 or FABP3 or SLC27A1 or CD36 or SLC27A3 or FABP2 or FABP1 or FABP7 or FABP5 or SLC27A4 or FABP6 or FABP4 or FABP12 or FABP9 | - Closed in the default model.
MAR00387 | 13,16,19-docosatrienoic acid [cytosol] + ATP [cytosol] + H2O [cytosol] → 13,16,19-docosatrienoic acid [extracellular] + ADP [cytosol] + H+ [cytosol] + Pi [cytosol] | several | - | ABCA1 | -
MAR00232 | 7-palmitoleic acid [extracellular] → 7-palmitoleic acid [cytosol] | several | - | SLC27A6 or FABP3 or SLC27A1 or CD36 or SLC27A3 or FABP2 or FABP1 or FABP7 or FABP5 or SLC27A4 or FABP6 or FABP4 or FABP12 or FABP9 | - Closed in the default model.
MAR00235 | 7-palmitoleic acid [cytosol] + ATP [cytosol] + H2O [cytosol] → 7-palmitoleic acid [extracellular] + ADP [cytosol] + H+ [cytosol] + Pi [cytosol] | several | - | ABCA1 | - Closed in the default model.
MAR00300 | 8,11-eicosadienoic acid [extracellular] → 8,11-eicosadienoic acid [cytosol] | several | - | SLC27A6 or FABP3 or SLC27A1 or CD36 or SLC27A3 or FABP2 or FABP1 or FABP7 or FABP5 or SLC27A4 or FABP6 or FABP4 or FABP12 or FABP9 | - Closed in the default model.
MAR00303 | 8,11-eicosadienoic acid [cytosol] + ATP [cytosol] + H2O [cytosol] → 8,11-eicosadienoic acid [extracellular] + ADP [cytosol] + H+ [cytosol] + Pi [cytosol] | several | - | ABCA1 | - Closed in the default model.
MAR00296 | 9-eicosenoic acid [extracellular] → 9-eicosenoic acid [cytosol] | several | - | SLC27A6 or FABP3 or SLC27A1 or CD36 or SLC27A3 or FABP2 or FABP1 or FABP7 or FABP5 or SLC27A4 or FABP6 or FABP4 or FABP12 or FABP9 | -
MAR00299 | 9-eicosenoic acid [cytosol] + ATP [cytosol] + H2O [cytosol] → 9-eicosenoic acid [extracellular] + ADP [cytosol] + H+ [cytosol] + Pi [cytosol] | several | - | ABCA1 | - Closed in the default model.
MAR00244 | 9-heptadecylenic acid [extracellular] → 9-heptadecylenic acid [cytosol] | several | - | SLC27A6 or FABP3 or SLC27A1 or CD36 or SLC27A3 or FABP2 or FABP1 or FABP7 or FABP5 or SLC27A4 or FABP6 or FABP4 or FABP12 or FABP9 | - Closed in the default model.
MAR00247 | 9-heptadecylenic acid [cytosol] + ATP [cytosol] + H2O [cytosol] → 9-heptadecylenic acid [extracellular] + ADP [cytosol] + H+ [cytosol] + Pi [cytosol] | several | - | ABCA1 | - Closed in the default model.
MAR00412 | adrenic acid [extracellular] → adrenic acid [cytosol] | several | - | SLC27A6 or FABP3 or SLC27A1 or CD36 or SLC27A3 or FABP2 or FABP1 or FABP7 or FABP5 or SLC27A4 or FABP6 or FABP4 or FABP12 or FABP9 | -
MAR00415 | adrenic acid [cytosol] + ATP [cytosol] + H2O [cytosol] → ADP [cytosol] + adrenic acid [extracellular] + H+ [cytosol] + Pi [cytosol] | several | - | ABCA1 | - Closed in the default model.
MAR08944 | adrenic acid [extracellular] + Na+ [extracellular] → adrenic acid [cytosol] + Na+ [cytosol] | several | 6.2.1.- | SLC27A6 or SLC27A1 or SLC27A3 or SLC27A4 | - Closed in the default model.
MAR00312 | behenic acid [extracellular] → behenic acid [cytosol] | several | - | SLC27A6 or FABP3 or SLC27A1 or CD36 or SLC27A3 or FABP2 or FABP1 or FABP7 or FABP5 or SLC27A4 or FABP6 or FABP4 or FABP12 or FABP9 | -
MAR00317 | ATP [cytosol] + behenic acid [cytosol] + H2O [cytosol] → ADP [cytosol] + behenic acid [extracellular] + H+ [cytosol] + Pi [cytosol] | several | - | ABCA1 | - Closed in the default model.
MAR00340 | cerotic acid [extracellular] → cerotic acid [cytosol] | several | - | SLC27A6 or FABP3 or SLC27A1 or CD36 or SLC27A3 or FABP2 or FABP1 or FABP7 or FABP5 or SLC27A4 or FABP6 or FABP4 or FABP12 or FABP9 | -
MAR00343 | ATP [cytosol] + cerotic acid [cytosol] + H2O [cytosol] → ADP [cytosol] + cerotic acid [extracellular] + H+ [cytosol] + Pi [cytosol] | several | - | ABCA1 | - Closed in the default model.
MAR00322 | cis-cetoleic acid [extracellular] → cis-cetoleic acid [cytosol] | several | - | SLC27A6 or FABP3 or SLC27A1 or CD36 or SLC27A3 or FABP2 or FABP1 or FABP7 or FABP5 or SLC27A4 or FABP6 or FABP4 or FABP12 or FABP9 | - Closed in the default model.
MAR00325 | ATP [cytosol] + cis-cetoleic acid [cytosol] + H2O [cytosol] → ADP [cytosol] + cis-cetoleic acid [extracellular] + H+ [cytosol] + Pi [cytosol] | several | - | ABCA1 | -
MAR00318 | cis-erucic acid [extracellular] → cis-erucic acid [cytosol] | several | - | SLC27A6 or FABP3 or SLC27A1 or CD36 or SLC27A3 or FABP2 or FABP1 or FABP7 or FABP5 or SLC27A4 or FABP6 or FABP4 or FABP12 or FABP9 | -
MAR00321 | ATP [cytosol] + cis-erucic acid [cytosol] + H2O [cytosol] → ADP [cytosol] + cis-erucic acid [extracellular] + H+ [cytosol] + Pi [cytosol] | several | - | ABCA1 | - Closed in the default model.
MAR00292 | cis-gondoic acid [extracellular] → cis-gondoic acid [cytosol] | several | - | SLC27A6 or FABP3 or SLC27A1 or CD36 or SLC27A3 or FABP2 or FABP1 or FABP7 or FABP5 or SLC27A4 or FABP6 or FABP4 or FABP12 or FABP9 | -
MAR00295 | ATP [cytosol] + cis-gondoic acid [cytosol] + H2O [cytosol] → ADP [cytosol] + cis-gondoic acid [extracellular] + H+ [cytosol] + Pi [cytosol] | several | - | ABCA1 | - Closed in the default model.
Transport of 11-Cis-Eicosenoate, Active | ATP [cytosol] + cis-gondoic acid [extracellular] + H2O [cytosol] → ADP [cytosol] + cis-gondoic acid [cytosol] + H+ [cytosol] + Pi [cytosol] | several | - | SLC27A5 or SLC27A6 or SLC27A1 or SLC27A2 or SLC27A3 or SLC27A4 | 16868315, 17901542, 16357361, 17495600 Closed in the default model.
MAR00258 | cis-vaccenic acid [extracellular] → cis-vaccenic acid [cytosol] | several | - | SLC27A6 or FABP3 or SLC27A1 or CD36 or SLC27A3 or FABP2 or FABP1 or FABP7 or FABP5 or SLC27A4 or FABP6 or FABP4 or FABP12 or FABP9 | - Closed in the default model.
MAR00261 | ATP [cytosol] + cis-vaccenic acid [cytosol] + H2O [cytosol] → ADP [cytosol] + cis-vaccenic acid [extracellular] + H+ [cytosol] + Pi [cytosol] | several | - | ABCA1 | -
MAR00376 | DHA [extracellular] → DHA [cytosol] | several | - | SLC27A6 or FABP3 or SLC27A1 or CD36 or SLC27A3 or FABP2 or FABP1 or FABP7 or FABP5 or SLC27A4 or FABP6 or FABP4 or FABP12 or FABP9 | - Closed in the default model.
MAR00379 | ATP [cytosol] + DHA [cytosol] + H2O [cytosol] → ADP [cytosol] + DHA [extracellular] + H+ [cytosol] + Pi [cytosol] | several | - | ABCA1 | -
MAR08945 | DHA [extracellular] + Na+ [extracellular] → DHA [cytosol] + Na+ [cytosol] | several | 6.2.1.- | SLC27A6 or SLC27A1 or SLC27A3 or SLC27A4 | - Closed in the default model.
MAR00364 | DPA [extracellular] → DPA [cytosol] | several | - | SLC27A6 or FABP3 or SLC27A1 or CD36 or SLC27A3 or FABP2 or FABP1 or FABP7 or FABP5 or SLC27A4 or FABP6 or FABP4 or FABP12 or FABP9 | -
MAR00367 | ATP [cytosol] + DPA [cytosol] + H2O [cytosol] → ADP [cytosol] + DPA [extracellular] + H+ [cytosol] + Pi [cytosol] | several | - | ABCA1 | - Closed in the default model.
MAR00282 | eicosanoate [extracellular] → eicosanoate [cytosol] | several | - | SLC27A6 or FABP3 or SLC27A1 or CD36 or SLC27A3 or FABP2 or FABP1 or FABP7 or FABP5 or SLC27A4 or FABP6 or FABP4 or FABP12 or FABP9 | - Closed in the default model.
MAR00287 | ATP [cytosol] + eicosanoate [cytosol] + H2O [cytosol] → ADP [cytosol] + eicosanoate [extracellular] + H+ [cytosol] + Pi [cytosol] | several | - | ABCA1 | -
MAR08942 | eicosanoate [extracellular] + Na+ [extracellular] → eicosanoate [cytosol] + Na+ [cytosol] | several | 6.2.1.- | SLC27A6 or SLC27A1 or SLC27A3 or SLC27A4 | - Closed in the default model.
Uptake of Arachidate | ATP [cytosol] + CoA [cytosol] + eicosanoate [extracellular] → AMP [cytosol] + eicosanoyl-CoA [cytosol] + PPi [cytosol] | several | - | - | 10518211, 20086080, 12856180, 26635907 Closed in the default model.
Fatty Acid Intracellular Transport | eicosanoyl-CoA [cytosol] ⇌ eicosanoyl-CoA [peroxisome] | several | - | - | -
MAR00266 | elaidate [extracellular] → elaidate [cytosol] | several | - | SLC27A6 or FABP3 or SLC27A1 or CD36 or SLC27A3 or FABP2 or FABP1 or FABP7 or FABP5 or SLC27A4 or FABP6 or FABP4 or FABP12 or FABP9 | 12856180, 12883891, 11023036, 1554704, 18021224, 4553030, 793184, 8725559, 8781017, 12739169 Closed in the default model.
MAR00269 | ATP [cytosol] + elaidate [cytosol] + H2O [cytosol] → ADP [cytosol] + elaidate [extracellular] + H+ [cytosol] + Pi [cytosol] | several | - | ABCA1 | 16858612
MAR00360 | EPA [extracellular] → EPA [cytosol] | several | - | SLC27A6 or FABP3 or SLC27A1 or CD36 or SLC27A3 or FABP2 or FABP1 or FABP7 or FABP5 or SLC27A4 or FABP6 or FABP4 or FABP12 or FABP9 | -
MAR00363 | ATP [cytosol] + EPA [cytosol] + H2O [cytosol] → ADP [cytosol] + EPA [extracellular] + H+ [cytosol] + Pi [cytosol] | several | - | ABCA1 | - Closed in the default model.
MAR02575 | EPA [cytosol] ⇌ EPA [peroxisome] | several | - | - | -
MAR02564 | EPA [cytosol] ⇌ EPA [nucleus] | several | - | - | -
MAR02585 | EPA + H+ + NADPH + O2 → (18R)-HEPE + H2O + NADP+ | cytosol | 1.14.99.1 | PTGS2 or PTGS1 | -
Transport (ATP-Dependent) into Extracellular Space | (18R)-HEPE [cytosol] + ATP [cytosol] + H2O [cytosol] → ADP [cytosol] + H+ [cytosol] + Pi [cytosol] + (18R)-HEPE [extracellular] | several | 3.6.3.44 | ABCC1 or ABCC4 | 18353444, 23945567
MAR02569 | EPA [cytosol] ⇌ EPA [endoplasmic reticulum] | several | - | - | -
MAR00308 | henicosanoic acid [extracellular] → henicosanoic acid [cytosol] | several | - | SLC27A6 or FABP3 or SLC27A1 or CD36 or SLC27A3 or FABP2 or FABP1 or FABP7 or FABP5 or SLC27A4 or FABP6 or FABP4 or FABP12 or FABP9 | -
MAR00311 | ATP [cytosol] + H2O [cytosol] + henicosanoic acid [cytosol] → ADP [cytosol] + H+ [cytosol] + henicosanoic acid [extracellular] + Pi [cytosol] | several | - | ABCA1 | - Closed in the default model.
MAR00187 | lauric acid [extracellular] → lauric acid [cytosol] | several | - | SLC27A6 or FABP3 or SLC27A1 or CD36 or SLC27A3 or FABP2 or FABP1 or FABP7 or FABP5 or SLC27A4 or FABP6 or FABP4 or FABP12 or FABP9 | 12856180, 12883891, 11023036, 1554704, 18021224, 4553030, 793184, 8725559, 8781017, 12739169 Closed in the default model.
MAR00190 | ATP [cytosol] + H2O [cytosol] + lauric acid [cytosol] → ADP [cytosol] + H+ [cytosol] + lauric acid [extracellular] + Pi [cytosol] | several | - | CA12 or CA2 or CA9 or CA14 or CA6 or CA1 or NAE1 or CA3 or ABCA1 or AP1G1 or CA4 or CA7 or CA5B or CA5A or CA8 or CA13 | 16858612
MAR00330 | lignocerate [extracellular] → lignocerate [cytosol] | several | - | SLC27A6 or FABP3 or SLC27A1 or CD36 or SLC27A3 or FABP2 or FABP1 or FABP7 or FABP5 or SLC27A4 or FABP6 or FABP4 or FABP12 or FABP9 | 12856180, 12883891, 11023036, 1554704, 18021224, 4553030, 793184, 8725559, 8781017, 12739169 Closed in the default model.
MAR00335 | ATP [cytosol] + H2O [cytosol] + lignocerate [cytosol] → ADP [cytosol] + H+ [cytosol] + lignocerate [extracellular] + Pi [cytosol] | several | - | ABCA1 | 16858612 Closed in the default model.
MAR08946 | lignocerate [extracellular] + Na+ [extracellular] → lignocerate [cytosol] + Na+ [cytosol] | several | 6.2.1.- | SLC27A6 or SLC27A1 or SLC27A3 or SLC27A4 | - Closed in the default model.
Lignocerate Transport by FATP | ATP [cytosol] + CoA [cytosol] + lignocerate [extracellular] → AMP [cytosol] + PPi [cytosol] + tetracosanoyl-CoA [cytosol] | several | - | SLC27A1 or SLC27A2 | -
MAR03019 | tetracosanoyl-CoA [cytosol] ⇌ tetracosanoyl-CoA [peroxisome] | several | - | ABCD1 | -
Transport of Lignocericyl Coenzyme A from Cytosol to Peroxisome. | ATP [cytosol] + H2O [cytosol] + tetracosanoyl-CoA [cytosol] → ADP [cytosol] + H+ [cytosol] + Pi [cytosol] + tetracosanoyl-CoA [peroxisome] | several | - | ABCD1 and ABCD2 | 17039367, 11248239, 18854420 Closed in the default model.
MAR00396 | linoleate [extracellular] → linoleate [cytosol] | several | - | SLC27A6 or FABP3 or SLC27A1 or CD36 or SLC27A3 or FABP2 or FABP1 or FABP7 or FABP5 or SLC27A4 or FABP6 or FABP4 or FABP12 or FABP9 | 12883891, 12856180, 11023036, 1554704, 18021224, 4553030, 793184, 8725559, 8781017, 12739169 Closed in the default model.
MAR00399 | ATP [cytosol] + H2O [cytosol] + linoleate [cytosol] → ADP [cytosol] + H+ [cytosol] + linoleate [extracellular] + Pi [cytosol] | several | - | ABCA1 | 16858612 Closed in the default model.
Uptake of Linoleic Acid | ATP [cytosol] + CoA [cytosol] + linoleate [extracellular] → AMP [cytosol] + linoleoyl-CoA [cytosol] + PPi [cytosol] | several | - | SLC27A4 | 10518211, 20086080, 12856180, 26635907
MAR03013 | ATP [cytosol] + H2O [cytosol] + linoleoyl-CoA [cytosol] → ADP [cytosol] + H+ [cytosol] + linoleoyl-CoA [peroxisome] + Pi [cytosol] | several | - | IDH3G or PDZD4 or ABCD1 or SLC6A8 or PNCK or DUSP9 or SSR4 or SRPK3 or BCAP31 or PLXNB3 or L1CAM | 18619829
Transport Reaction | linoleoyl-CoA [cytosol] → linoleoyl-CoA [endoplasmic reticulum] | several | 2.3.1.15 | - | 17466261 Closed in the default model.
MAR00236 | margaric acid [extracellular] → margaric acid [cytosol] | several | - | SLC27A6 or FABP3 or SLC27A1 or CD36 or SLC27A3 or FABP2 or FABP1 or FABP7 or FABP5 or SLC27A4 or FABP6 or FABP4 or FABP12 or FABP9 | -
MAR00239 | ATP [cytosol] + H2O [cytosol] + margaric acid [cytosol] → ADP [cytosol] + H+ [cytosol] + margaric acid [extracellular] + Pi [cytosol] | several | - | ABCA1 | - Closed in the default model.
MAR00304 | mead acid [extracellular] → mead acid [cytosol] | several | - | SLC27A6 or FABP3 or SLC27A1 or CD36 or SLC27A3 or FABP2 or FABP1 or FABP7 or FABP5 or SLC27A4 or FABP6 or FABP4 or FABP12 or FABP9 | -
MAR00307 | ATP [cytosol] + H2O [cytosol] + mead acid [cytosol] → ADP [cytosol] + H+ [cytosol] + mead acid [extracellular] + Pi [cytosol] | several | - | ABCA1 | - Closed in the default model.
MAR00195 | myristic acid [extracellular] → myristic acid [cytosol] | several | - | SLC27A6 or FABP3 or SLC27A1 or CD36 or SLC27A3 or FABP2 or FABP1 or FABP7 or FABP5 or SLC27A4 or FABP6 or FABP4 or FABP12 or FABP9 | 12856180, 12883891, 11023036, 1554704, 18021224, 4553030, 793184, 8725559, 8781017, 12739169 Closed in the default model.
MAR00198 | ATP [cytosol] + H2O [cytosol] + myristic acid [cytosol] → ADP [cytosol] + H+ [cytosol] + myristic acid [extracellular] + Pi [cytosol] | several | - | ABCA1 | 16858612 Closed in the default model.
Uptake of Hexadecanoate | ATP [cytosol] + CoA [cytosol] + myristic acid [extracellular] → AMP [cytosol] + myristoyl-CoA [cytosol] + PPi [cytosol] | several | - | - | 10518211, 20086080, 12856180, 26635907
MAR00017 | SMCFA-blood-pool → 0.125 butyrate + 0.125 decanoic acid + 0.125 heptylic acid + 0.125 hexanoic acid + 0.125 nonanoic acid + 0.125 octanoic acid + 0.125 undecylic acid + 0.125 valeric acid | extracellular | - | - | - Closed in the default model.
MAR00179 | decanoic acid [extracellular] ⇌ decanoic acid [cytosol] | several | - | SLC27A6 or FABP3 or SLC27A1 or CD36 or SLC27A3 or FABP2 or FABP1 or FABP7 or FABP5 or SLC27A4 or FABP6 or FABP4 or FABP12 or FABP9 | 12856180, 12883891, 11023036, 1554704, 18021224, 4553030, 793184, 8725559, 8781017, 12739169
ATP-Binding Cassette (ABC) Tcdb:3.A.1.211.1 | ATP [cytosol] + decanoic acid [cytosol] + H2O [cytosol] → ADP [cytosol] + decanoic acid [extracellular] + H+ [cytosol] + Pi [cytosol] | several | 1.3.1.27 | ABCA1 | 16858612 Closed in the default model.
MAR00170 | heptylic acid [extracellular] → heptylic acid [cytosol] | several | - | SLC27A6 or FABP3 or SLC27A1 or CD36 or SLC27A3 or FABP2 or FABP1 or FABP7 or FABP5 or SLC27A4 or FABP6 or FABP4 or FABP12 or FABP9 | - Closed in the default model.
MAR00167 | hexanoic acid [extracellular] ⇌ hexanoic acid [cytosol] | several | - | SLC27A6 or FABP3 or SLC27A1 or CD36 or SLC27A3 or FABP2 or FABP1 or FABP7 or FABP5 or SLC27A4 or FABP6 or FABP4 or FABP12 or FABP9 | -
MAR00176 | nonanoic acid [extracellular] ⇌ nonanoic acid [cytosol] | several | - | SLC27A6 or FABP3 or SLC27A1 or CD36 or SLC27A3 or FABP2 or FABP1 or FABP7 or FABP5 or SLC27A4 or FABP6 or FABP4 or FABP12 or FABP9 | -
MAR00173 | octanoic acid [extracellular] ⇌ octanoic acid [cytosol] | several | - | SLC27A6 or FABP3 or SLC27A1 or CD36 or SLC27A3 or FABP2 or FABP1 or FABP7 or FABP5 or SLC27A4 or FABP6 or FABP4 or FABP12 or FABP9 | -
MAR00183 | undecylic acid [extracellular] → undecylic acid [cytosol] | several | - | SLC27A6 or FABP3 or SLC27A1 or CD36 or SLC27A3 or FABP2 or FABP1 or FABP7 or FABP5 or SLC27A4 or FABP6 or FABP4 or FABP12 or FABP9 | - Closed in the default model.
MAR00164 | valeric acid [extracellular] ⇌ valeric acid [cytosol] | several | - | SLC27A6 or FABP3 or SLC27A1 or CD36 or SLC27A3 or FABP2 or FABP1 or FABP7 or FABP5 or SLC27A4 or FABP6 or FABP4 or FABP12 or FABP9 | -
MAR00440 | phytanic acid [extracellular] → phytanic acid [cytosol] | several | - | - | -
MAR03478 | phytanic acid [cytosol] → phytanic acid [peroxisome] | several | - | - | - Closed in the default model.
MAR00470 | ATP [cytosol] + bile-PC pool [cytosol] + H2O [cytosol] → ADP [cytosol] + bile-PC pool [extracellular] + H+ [cytosol] + Pi [cytosol] | several | - | ABCB4 | 12663868, 16622704, 17404808 Closed in the default model.
MAR00770 | glucosylceramide pool [cytosol] ⇌ glucosylceramide pool [extracellular] | several | - | GLTP | -
Endocytosis of Glucosylceramide | ATP [Golgi apparatus] + glucosylceramide pool [extracellular] + H2O [Golgi apparatus] → ADP [Golgi apparatus] + glucosylceramide pool [Golgi apparatus] + H+ [Golgi apparatus] + Pi [Golgi apparatus] | several | - | - | - Closed in the default model.
MAR08146 | glucosylceramide pool [cytosol] ⇌ glucosylceramide pool [Golgi apparatus] | several | - | CERT1 | -
Vesicle Transport of Glucosylceramide from Golgi to Extracellular | glucosylceramide pool [Golgi apparatus] → glucosylceramide pool [extracellular] | several | - | - | -
Endocytosis of Glucosylceramide | ATP [lysosome] + glucosylceramide pool [extracellular] + H2O [lysosome] → ADP [lysosome] + glucosylceramide pool [lysosome] + H+ [lysosome] + Pi [lysosome] | several | - | - | - Closed in the default model.
MAR00769 | glucosylceramide pool [cytosol] ⇌ glucosylceramide pool [lysosome] | several | - | - | -
MAR00782 | sphingosine-1-phosphate [cytosol] ⇌ sphingosine-1-phosphate [extracellular] | several | - | - | -
MAR03858 | D-lactate [extracellular] + H+ [extracellular] → D-lactate [cytosol] + H+ [cytosol] | several | - | SLC16A8 or SLC16A6 or SLC16A7 or SLC16A3 or SLC16A1 or SLC16A4 or SLC16A5 | -
MAR08513 | D-lactate [cytosol] + H+ [cytosol] ⇌ D-lactate [mitochondria] + H+ [mitochondria] | several | - | SLC16A1 | -
MAR03959 | O2- [cytosol] ⇌ O2- [extracellular] | several | - | - | -
MAR03964 | ATP + H2O → ADP + H+ + Pi | cytosol | - | - | - Closed in the default model.
MAR04062 | pyridoxal [cytosol] ⇌ pyridoxal [extracellular] | several | - | - | 14977409, 4469603
MAR04063 | pyridoxal-phosphate [cytosol] ⇌ pyridoxal-phosphate [extracellular] | several | - | - | 14977409
MAR04249 | xanthurenate [cytosol] ⇌ xanthurenate [extracellular] | several | - | - | 18124509, 6027578
MAR04432 | methylimidazoleacetic acid [cytosol] ⇌ methylimidazoleacetic acid [extracellular] | several | - | - | -
MAR04847 | adenine [cytosol] → adenine [extracellular] | several | - | SLC29A2 | 12838422, 168203, 3728675, 8438778, 12006583, 14747464, 16595656, 17187757, 17279066, 6778226, 7479738, 7419607, 1260500 Closed in the default model.
MAR04848 | hypoxanthine [cytosol] ⇌ hypoxanthine [extracellular] | several | - | SLC29A2 | 12838422, 168203, 3728675, 8438778, 12006583, 14747464, 16595656, 17187757, 17279066, 6778226, 7479738, 7419607, 1260500
MAR04873 | NH3 [cytosol] → NH3 [extracellular] | several | - | RHAG | 3888072 Closed in the default model.
MAR04882 | uracil [cytosol] ⇌ uracil [extracellular] | several | - | SLC29A2 | 12838422, 168203, 3728675, 8438778, 12006583, 14747464, 16595656, 17187757, 17279066, 6778226, 7479738, 7419607, 1260500
MAR04885 | H2O [cytosol] → H2O [extracellular] | several | - | AQP6 or SLC5A1 or AQP8 or AQP10 or AQP5 or AQP7 or AQP3 or AQP2 or AQP4 or AQP1 or AQP7B | 3888072, 4684694 Closed in the default model.
MAR04896 | O2 [cytosol] ⇌ O2 [extracellular] | several | - | - | -
MAR04910 | 3 Na+ [extracellular] + Pi [extracellular] → 3 Na+ [cytosol] + Pi [cytosol] | several | - | SLC17A2 or SLC17A3 or SLC17A1 or SLC34A1 or SLC17A4 or SLC34A2 | 12750889, 12759754, 12806205, 12811560 Closed in the default model.
MAR04911 | 3 Na+ [extracellular] + 2 Pi [extracellular] → 3 Na+ [cytosol] + 2 Pi [cytosol] | several | - | SLC20A1 or SLC20A2 | -
MAR04912 | 2 Na+ [extracellular] + Pi [extracellular] → 2 Na+ [cytosol] + Pi [cytosol] | several | - | SLC20A1 or SLC20A2 or SLC34A3 | -
MAR04919 | CO2 [cytosol] ⇌ CO2 [extracellular] | several | - | - | 3888072, 911815
MAR04938 | 3 Na+ [extracellular] + succinate [extracellular] → 3 Na+ [cytosol] + succinate [cytosol] | several | - | SLC13A3 | 12739168, 12915942 Closed in the default model.
MAR04939 | 2 Na+ [extracellular] + succinate [extracellular] → 2 Na+ [cytosol] + succinate [cytosol] | several | - | SLC13A2 | - Closed in the default model.
MAR04947 | UTP [cytosol] ⇌ UTP [extracellular] | several | - | - | 179827, 9305892
MAR04948 | acetaldehyde [cytosol] ⇌ acetaldehyde [extracellular] | several | - | - | -
MAR04949 | urea [cytosol] ⇌ urea [extracellular] | several | - | AQP9 or SLC14A2 or SLC14A1 | 10505683, 10747366, 11546670, 12571750, 12856182, 8514890, 9124577
MAR04969 | nicotinamide [cytosol] ⇌ nicotinamide [extracellular] | several | - | - | 17928533
MAR04980 | thymine [cytosol] ⇌ thymine [extracellular] | several | - | SLC29A2 | 12838422, 168203, 3728675, 8438778, 12006583, 14747464, 16595656, 17187757, 17279066, 6778226, 7479738, 7419607, 1260500
MAR04985 | guanine [cytosol] → guanine [extracellular] | several | - | SLC29A2 | 12838422, 168203, 3728675, 8438778, 12006583, 14747464, 16595656, 17187757, 17279066, 6778226, 7479738, 7419607, 1260500 Closed in the default model.
MAR04990 | H2S [cytosol] ⇌ H2S [extracellular] | several | - | - | -
MAR04993 | pyridoxine [cytosol] ⇌ pyridoxine [extracellular] | several | - | - | 14977409
MAR04994 | spermidine [cytosol] ⇌ spermidine [extracellular] | several | - | SLC22A1 | 1526979
MAR04996 | glucosamine [extracellular] → glucosamine [cytosol] | several | - | SLC2A1 or SLC2A2 or SLC2A4 | 12750891
MAR05000 | ethanol [cytosol] ⇌ ethanol [extracellular] | several | - | - | -
MAR05002 | ribitol [cytosol] ⇌ ribitol [extracellular] | several | - | - | 15234337
MAR05005 | bilirubin [extracellular] + Na+ [extracellular] → bilirubin [cytosol] + Na+ [cytosol] | several | - | CP | 11023036, 1554704, 18021224, 4553030, 8725559 Closed in the default model.
MAR05009 | NO [cytosol] ⇌ NO [extracellular] | several | - | - | -
MAR05010 | pyridoxamine [cytosol] ⇌ pyridoxamine [extracellular] | several | - | - | 14977409
MAR05011 | methylglyoxal [cytosol] ⇌ methylglyoxal [extracellular] | several | - | - | -
MAR05020 | D-3-amino-isobutanoate [cytosol] → D-3-amino-isobutanoate [extracellular] | several | - | - | -
MAR05023 | NH4+ [cytosol] → NH4+ [extracellular] | several | - | RHAG | - Closed in the default model.
MAR05198 | albumin [cytosol] → albumin [extracellular] | several | - | - | 15843442, 2396980, 3578517, 9160046 Closed in the default model.
MAR05197 | albumin [extracellular] → albumin [lysosome] | several | - | - | 15843442, 2396980, 3578517, 9160046 Closed in the default model.
MAR05200 | antichymotrypsin [cytosol] → antichymotrypsin [extracellular] | several | - | - | - Closed in the default model.
MAR05199 | antichymotrypsin [extracellular] → antichymotrypsin [lysosome] | several | - | - | - Closed in the default model.
MAR05202 | antitrypsin [cytosol] → antitrypsin [extracellular] | several | - | - | 12023832, 15843442, 2396980, 3578517, 7544533, 9160046 Closed in the default model.
MAR05201 | antitrypsin [extracellular] → antitrypsin [lysosome] | several | - | - | 12023832, 15843442, 2396980, 3578517, 7544533, 9160046 Closed in the default model.
MAR05206 | apoA1 [cytosol] → apoA1 [extracellular] | several | - | - | 15976321, 16680030 Closed in the default model.
MAR05204 | apoA1 [extracellular] → apoA1 [lysosome] | several | - | - | 12006608 Closed in the default model.
MAR05213 | fibrinogen [cytosol] → fibrinogen [extracellular] | several | - | - | 10766195, 11460506, 18676163, 2695254 Closed in the default model.
MAR05212 | fibrinogen [extracellular] → fibrinogen [lysosome] | several | - | - | 10766195, 11460506, 18676163, 2695254 Closed in the default model.
MAR05215 | haptoglobin [cytosol] → haptoglobin [extracellular] | several | - | - | - Closed in the default model.
MAR05214 | haptoglobin [extracellular] → haptoglobin [lysosome] | several | - | - | - Closed in the default model.
MAR05216 | plasminogen [cytosol] → plasminogen [extracellular] | several | - | - | - Closed in the default model.
MAR05217 | plasminogen [extracellular] → plasminogen [lysosome] | several | - | - | - Closed in the default model.
MAR05219 | prothrombin [cytosol] → prothrombin [extracellular] | several | - | - | - Closed in the default model.
MAR05218 | prothrombin [extracellular] → prothrombin [lysosome] | several | - | - | - Closed in the default model.
MAR05221 | MAM00186c [cytosol] ⇌ MAM00186s [extracellular] | several | - | - | -
MAR05220 | MAM00186s [extracellular] → MAM00186l [lysosome] | several | - | - | - Closed in the default model.
MAR05231 | LPL [cytosol] → LPL [extracellular] | several | - | - | - Closed in the default model.
MAR05232 | HDL remnant [extracellular] → HDL remnant [lysosome] | several | - | - | - Closed in the default model.
MAR05236 | HDL [endoplasmic reticulum] → HDL [extracellular] | several | - | - | - Closed in the default model.
MAR05237 | LDL remnant [extracellular] → LDL remnant [lysosome] | several | - | - | -
MAR05240 | LDL [endoplasmic reticulum] → LDL [extracellular] | several | - | - | - Closed in the default model.
MAR05246 | chylomicron remnant [extracellular] → chylomicron remnant [lysosome] | several | - | LDLR | -
MAR05295 | ATP [cytosol] + H2O [cytosol] + K+ [extracellular] + Na+ [cytosol] → ADP [cytosol] + H+ [cytosol] + K+ [cytosol] + Na+ [extracellular] + Pi [cytosol] | several | 3.6.3.9 | (ATP1B4 and FXYD2 and ATP1A1) or (ATP1A2 and ATP1B2 and FXYD2) or (ATP1A2 and ATP1B3 and FXYD2) or (ATP1B4 and ATP1A3 and FXYD2) or (ATP1A3 and FXYD2 and ATP1B1) or (ATP1A3 and ATP1B2 and FXYD2) or (ATP1B3 and ATP1A3 and FXYD2) or (ATP1B4 and ATP1A4 and FXYD2) or (ATP1A4 and FXYD2 and ATP1B1) or (ATP1B2 and ATP1A4 and FXYD2) or (ATP1B3 and ATP1A4 and FXYD2) or (FXYD2 and ATP1B1 and ATP1A1) or (ATP1B2 and FXYD2 and ATP1A1) or (ATP1B3 and FXYD2 and ATP1A1) or (ATP1A2 and ATP1B4 and FXYD2) or (ATP1A2 and FXYD2 and ATP1B1) | 2835623, 6258180 Closed in the default model.
MAR05296 | methanol [cytosol] ⇌ methanol [extracellular] | several | - | - | -
MAR05303 | ATP [cytosol] ⇌ ATP [extracellular] | several | - | - | 10913128, 11147574, 11557556, 12269403, 14613890, 15210701, 15958381, 17124168, 179827, 18697206, 3031070, 3244197, 9305892
MAR05413 | H+ [extracellular] + Pi [extracellular] → H+ [cytosol] + Pi [cytosol] | several | - | SLC20A1 or SLC20A2 | -
MAR05429 | ATP [cytosol] + H2O [cytosol] + 2 K+ [extracellular] + 3 Na+ [cytosol] → ADP [cytosol] + H+ [cytosol] + 2 K+ [cytosol] + 3 Na+ [extracellular] + Pi [cytosol] | several | - | (ATP1B4 and FXYD2 and ATP1A1) or (ATP1A2 and ATP1B2 and FXYD2) or (ATP1A2 and ATP1B3 and FXYD2) or (ATP1B4 and ATP1A3 and FXYD2) or (ATP1A3 and FXYD2 and ATP1B1) or (ATP1A3 and ATP1B2 and FXYD2) or (ATP1B3 and ATP1A3 and FXYD2) or (ATP1B4 and ATP1A4 and FXYD2) or (ATP1A4 and FXYD2 and ATP1B1) or (ATP1B2 and ATP1A4 and FXYD2) or (ATP1B3 and ATP1A4 and FXYD2) or (FXYD2 and ATP1B1 and ATP1A1) or (ATP1B2 and FXYD2 and ATP1A1) or (ATP1B3 and FXYD2 and ATP1A1) or (ATP1A2 and ATP1B4 and FXYD2) or (ATP1A2 and FXYD2 and ATP1B1) | - Closed in the default model.
MAR05430 | H+ [cytosol] + Na+ [extracellular] → H+ [extracellular] + Na+ [cytosol] | several | - | SLC9A3 or SLC9A1 or SLC9A2 or SLC9A5 or SLC9A4 or SLC9A9 | - Closed in the default model.
MAR05433 | K+ [cytosol] → K+ [extracellular] | several | - | (ABCC8 and KCNJ8) or (ABCC9 and KCNJ8) or (ABCC8 and KCNJ11) or (ABCC9 and KCNJ11) | - Closed in the default model.
MAR05435 | 2 Na+ [extracellular] + taurolithocholate [extracellular] → 2 Na+ [cytosol] + taurolithocholate [cytosol] | several | - | SLC10A1 or SLC10A2 | 11076396, 11819755, 17404808, 6384004 Closed in the default model.
MAR05436 | glycolithocholate [extracellular] + 2 Na+ [extracellular] → glycolithocholate [cytosol] + 2 Na+ [cytosol] | several | - | SLC10A1 or SLC10A2 | 11076396, 11819755, 17404808, 6384004
MAR05437 | 2 Na+ [extracellular] + tauroursodeoxycholate [extracellular] → 2 Na+ [cytosol] + tauroursodeoxycholate [cytosol] | several | - | SLC10A1 or SLC10A2 | 11076396, 11819755, 17404808, 6384004 Closed in the default model.
MAR05438 | glycoursodeoxycholate [extracellular] + 2 Na+ [extracellular] → glycoursodeoxycholate [cytosol] + 2 Na+ [cytosol] | several | - | SLC10A1 or SLC10A2 | 11076396, 11819755, 17404808, 6384004 Closed in the default model.
MAR05440 | bilirubin [extracellular] → bilirubin [cytosol] | several | - | - | 12883891, 12856180, 11023036, 1554704, 18021224, 4553030, 793184, 8725559, 8781017, 12739169 Closed in the default model.
MAR05993 | citrate [extracellular] + H+ [extracellular] → citrate [cytosol] + H+ [cytosol] | several | - | - | - Closed in the default model.
MAR05994 | citrate [extracellular] + Na+ [extracellular] → citrate [cytosol] + Na+ [cytosol] | several | - | SLC13A2 or SLC13A5 | - Closed in the default model.
MAR05995 | citrate [extracellular] + 2 Na+ [extracellular] → citrate [cytosol] + 2 Na+ [cytosol] | several | - | SLC13A2 | - Closed in the default model.
MAR05996 | citrate [extracellular] + 3 Na+ [extracellular] → citrate [cytosol] + 3 Na+ [cytosol] | several | - | SLC7A6 or SLC13A3 | 12739168, 12915942
MAR05997 | citrate [extracellular] + 4 Na+ [extracellular] → citrate [cytosol] + 4 Na+ [cytosol] | several | - | SLC13A5 | 12915942 Closed in the default model.
MAR06057 | Na+ [extracellular] + Pi [extracellular] → Na+ [cytosol] + Pi [cytosol] | several | - | SLC17A1 | 12811560 Closed in the default model.

Subsystem: Transport reactions